One subsystem of NdisplodereJUm2807 (maureencarey/paradigm), a genome-scale metabolic model of an organism or community that the file does not name: 6 reactions and 3 genes.
The model file names no subsystems; reactions are grouped by the subsystem or pathway that their identifiers have in BiGG, VMH, KEGG or MetaCyc, so a group may be only a fragment of its pathway.

- DATP + H2O -> DADP + H+ + Phosphate in the cytosol. NTP2, encoded by NEDG_00484-t36_1-p1.
- DTTP + H2O -> DTDP + H+ + Phosphate in the cytosol. DTTP nucleotidohydrolase (EC 3.6.1.39, 3.6.1.5), encoded by NEDG_00484-t36_1-p1.
- DUTP + H2O -> DUDP + H+ + Phosphate in the cytosol. NTP8 (EC 3.6.1.39), encoded by NEDG_00484-t36_1-p1.
- ATP + Ammonium + UTP -> ADP + CTP + 2 H+ + Phosphate in the cytosol. CTP synthase  NH3 (EC 6.3.4.2), encoded by NEDG_00248-t36_1-p1.
- CMP + H2O + H+ -> Ammonium + UMP in the cytosol. CMP deaminase (EC 3.5.4.12), encoded by NEDG_01767-t36_1-p1.
- DCTP + H2O -> DCDP + H+ + Phosphate in the cytosol. NTP6 (EC 3.6.1.15), encoded by NEDG_00484-t36_1-p1.

Subsystem: Nucleotide Metabolism